One subsystem of Nostoc-punctiforme (paromita98/RECONSTRUCTION-OF-GENOME-SCALE-METABOLIC-MODEL), a genome-scale metabolic model of Nostoc punctiforme: 21 reactions and 1 gene.

1. CDP-choline:1,2-diacyl-sn-glycerol cholinephosphotransferase, EC 2.7.8.2, 2.7.8.16
   CDPcholine + 1,2-Diacyl-sn-glycerol => H+ + CMP + Lecithin  (cytosol)
   KEGG R01321; MetaNetX MNXR106923

2. Acyl-CoA:2-acyl-sn-glycerol-3-phosphate O-acyltransferase, EC 2.3.1.51
   Acyl-CoA + 2-Acyl-sn-glycerol 3-phosphate => H+ + CoA + 1,2-diacyl-sn-glycerol 3-phosphate  (cytosol)
   Genes: NC_010628_1_4930731_4930063
   KEGG R02242; MetaNetX MNXR107401

3. CDP-choline:1-alkyl-2-acetylglycerol cholinephosphotransferase, EC 2.7.8.2, 2.7.8.16
   CDPcholine + 1-Alkyl-2-acetyl-sn-glycerol <=> H+ + CMP + 2-Acetyl-1-alkyl-sn-glycero-3-phosphocholine  (cytosol)
   KEGG R04321; MetaNetX MNXR108810

4. CMP-N-trimethyl-2-aminoethylphosphonate:1,2-diacylglycerol cholinephosphotransferase, EC 2.7.8.2, 2.7.8.16
   CMP-2-trimethylaminoethylphosphonate + 1,2-Diacyl-sn-glycerol <=> H+ + CMP + Diacylglyceryl-2-trimethylaminoethylphosphonate  (cytosol)
   KEGG R04922; MetaNetX MNXR109221

5. rxn07266, EC 2.7.8.2, 2.7.8.16
   CDPcholine + 1-Alkyl-2-acylglycerol <=> H+ + CMP + 1-Radyl-2-acyl-sn-glycero-3-phosphocholine  (cytosol)
   MetaNetX MNXR95531

6. 1-tetradecanoyl-sn-glycerol 3-phosphate O-acyltransferase (n-C12:0), EC 2.3.1.51
   H+ + Dodecanoyl-ACP + 1-dodecanoyl-sn-glycerol 3-phosphate => ACP + 1,2-didodecanoyl-sn-glycerol 3-phosphate  (cytosol)
   Genes: NC_010628_1_4930731_4930063

7. 1-tetradecanoyl-sn-glycerol 3-phosphate O-acyltransferase (n-C14:0), EC 2.3.1.51
   H+ + Myristoyl-ACP + 1-tetradecanoyl-sn-glycerol 3-phosphate <=> ACP + 1,2-ditetradecanoyl-sn-glycerol 3-phosphate  (cytosol)
   Genes: NC_010628_1_4930731_4930063
   MetaNetX MNXR120588

8. 1-tetradec-7-enoyl-sn-glycerol 3-phosphate O-acyltransferase (n-C14:1), EC 2.3.1.51
   Tetradecenoyl-ACP + 1-tetradec-7-enoyl-sn-glycerol 3-phosphate => ACP + 1,2-ditetradec-7-enoyl-sn-glycerol 3-phosphate  (cytosol)
   Genes: NC_010628_1_4930731_4930063

9. 1-hexadecanoyl-sn-glycerol 3-phosphate O-acyltransferase (n-C16:0), EC 2.3.1.51
   Palmitoyl-ACP + 1-hexadecanoyl-sn-glycerol 3-phosphate => ACP + 1,2-dihexadecanoyl-sn-glycerol 3-phosphate  (cytosol)
   Genes: NC_010628_1_4930731_4930063

10. 1-hexadec-7-enoyl-sn-glycerol 3-phosphate O-acyltransferase (n-C16:1), EC 2.3.1.51
   Hexadecenoyl-ACP + 1-hexadec-9-enoyl-sn-glycerol 3-phosphate => ACP + 1,2-dihexadec-9-enoyl-sn-glycerol 3-phosphate  (cytosol)
   Genes: NC_010628_1_4930731_4930063

11. 1-octadecanoyl-sn-glycerol 3-phosphate O-acyltransferase (n-C18:0), EC 2.3.1.51
   H+ + Octadecanoyl-ACP + 1-octadecanoyl-sn-glycerol 3-phosphate => ACP + 1,2-dioctadecanoyl-sn-glycerol 3-phosphate  (cytosol)
   Genes: NC_010628_1_4930731_4930063

12. 1-octadec-7-enoyl-sn-glycerol 3-phosphate O-acyltransferase (n-C18:1), EC 2.3.1.51
   Octadecenoyl-ACP + 1-octadec-11-enoyl-sn-glycerol 3-phosphate => ACP + 1,2-dioctadec-11-enoyl-sn-glycerol 3-phosphate  (cytosol)
   Genes: NC_010628_1_4930731_4930063

13. palmitoyl-1-acylglycerol-3-phosphate O-acyltransferase, EC 2.3.1.51
   Palmitoyl-CoA + 1-hexadecanoyl-sn-glycerol 3-phosphate => CoA + 1,2-dihexadecanoyl-sn-glycerol 3-phosphate  (cytosol)
   Genes: NC_010628_1_4930731_4930063

14. myristoyl-1-acylglycerol-3-phosphate O-acyltransferase, EC 2.3.1.51
   H+ + Myristoyl-CoA + 1-tetradecanoyl-sn-glycerol 3-phosphate => CoA + 1,2-ditetradecanoyl-sn-glycerol 3-phosphate  (cytosol)
   Genes: NC_010628_1_4930731_4930063
   MetaNetX MNXR120587

15. stearoyl-1-acylglycerol-3-phosphate O-acyltransferase, EC 2.3.1.51
   H+ + strcoa + 1-octadecanoyl-sn-glycerol 3-phosphate => CoA + 1,2-dioctadecanoyl-sn-glycerol 3-phosphate  (cytosol)
   Genes: NC_010628_1_4930731_4930063

16. isoheptadecanoyl-1-acylglycerol-3-phosphate O-acyltransferase, EC 2.3.1.51
   fa11coa + 1-isoheptadecanoyl-sn-glycerol 3-phosphate => H+ + CoA + 1,2-diisoheptadecanoyl-sn-glycerol 3-phosphate  (cytosol)
   Genes: NC_010628_1_4930731_4930063

17. anteisoheptadecanoyl-1-acylglycerol-3-phosphate O-acyltransferase, EC 2.3.1.51
   fa12coa + 1-anteisoheptadecanoyl-sn-glycerol 3-phosphate => H+ + CoA + 1,2-dianteisoheptadecanoyl-sn-glycerol 3-phosphate  (cytosol)
   Genes: NC_010628_1_4930731_4930063

18. isotetradecanoyl-1-acylglycerol-3-phosphate O-acyltransferase, EC 2.3.1.51
   fa1coa + 1-isotetradecanoyl-sn-glycerol 3-phosphate => H+ + CoA + 1,2-diisotetradecanoyl-sn-glycerol 3-phosphate  (cytosol)
   Genes: NC_010628_1_4930731_4930063

19. isopentadecanoyl-1-acylglycerol-3-phosphate O-acyltransferase, EC 2.3.1.51
   fa3coa + 1-isopentadecanoyl-sn-glycerol 3-phosphate => H+ + CoA + 1,2-diisopentadecanoyl-sn-glycerol 3-phosphate  (cytosol)
   Genes: NC_010628_1_4930731_4930063

20. anteisopentadecanoyl-1-acylglycerol-3-phosphate O-acyltransferase, EC 2.3.1.51
   fa4coa + 1-anteisopentadecanoyl-sn-glycerol 3-phosphate => H+ + CoA + 1,2-dianteisopentadecanoyl-sn-glycerol 3-phosphate  (cytosol)
   Genes: NC_010628_1_4930731_4930063

21. isohexadecanoyl-1-acylglycerol-3-phosphate O-acyltransferase, EC 2.3.1.51
   fa6coa + 1-isohexadecanoyl-sn-glycerol 3-phosphate => H+ + CoA + 1,2-diisohexadecanoyl-sn-glycerol 3-phosphate  (cytosol)
   Genes: NC_010628_1_4930731_4930063

Subsystem: anandamide biosynthesis II